Ectocarpus_Saccharina_orthofinder (natJimenez/eukaryo_methods): fatty acid beta-oxidation II (peroxisome)
Organism: an organism or community that the file does not name
5 reactions and 22 genes.

reaction | equation | compartment | EC | gene rule | PMID
2,3,4-saturated fatty acyl-CoA synthetase | ATP + a 2,3,4-saturated fatty acid + CoA => a 2,3,4-saturated fatty acyl CoA + diphosphate + AMP | cytosol | - | (CBN78354.1) or (CBJ27350.1) or (CBJ33606.1) or (CBJ32561.1) or (CBJ33608.1) | -
acyl-CoA oxidase | oxygen + a 2,3,4-saturated fatty acyl CoA => a (2E)-alkan-2-enoyl-CoA + hydrogen peroxide | cytosol | - | (CBJ32605.1) or (CBN76282.1) or (CBN78251.1) or (CBJ32603.1) | -
enoyl-CoA hydratase | a (2E)-alkan-2-enoyl-CoA + H2O => a (3S)-3-hydroxyacyl-CoA | cytosol | - | (CBJ30498.1) or (CBJ32128.1) or (CBJ27233.1) or (CBN74616.1) or (CBJ25979.1) | -
3-hydroxyacyl-CoA dehydrogenase | NAD+ + a (3S)-3-hydroxyacyl-CoA => H+ + NADH + a 3-oxoacyl-CoA | cytosol | - | (CBJ30498.1) or (CBN77359.1) or (CBJ34040.1) or (CBJ26972.1) or (CBN77038.1) or (CBJ27233.1) or (CBJ48294.1) | -
acetyl-CoA C-acyltransferase | a 3-oxoacyl-CoA + CoA => a 2,3,4-saturated fatty acyl CoA + acetyl-CoA | cytosol | - | (CBJ28102.1) or (CBJ49265.1) or (CBJ26972.1) or (CBN74299.1) | -

Genes: CBN78354.1, CBJ27350.1, CBJ33606.1, CBJ32561.1, CBJ33608.1, CBJ30498.1, CBJ32128.1, CBJ27233.1, CBN74616.1, CBJ25979.1, CBJ28102.1, CBJ49265.1, CBJ26972.1, CBN74299.1, CBN77359.1, CBJ34040.1, CBN77038.1, CBJ48294.1, CBJ32605.1, CBN76282.1, CBN78251.1, CBJ32603.1